AGORA2 Enterococcus faecium VAN 476: Vitamin B12 metabolism
Organism: Enterococcus faecium VAN 476
6 reactions.

1. Cobinamide adenyltransferase (CBIAT), EC 2.5.1.17
   ATP + Cobinamide + H+ <-> Adenosyl cobinamide + triphosphate(5-)  (cytosol)

2. Adenosyl cobinamide kinase (ADOCBIK), EC 2.7.1.156
   Adenosyl cobinamide + ATP -> Adenosyl cobinamide phosphate + ADP + H+  (cytosol)

3. Adenosyl cobinamide phosphate guanyltransferase (ACBIPGT), EC 2.7.1.156
   Adenosyl cobinamide phosphate + GTP + H+ -> Adenosine-GDP-cobinamide + Diphosphate  (cytosol)

4. Adenosylcobalamin 5-phosphate synthase (ADOCBLS), EC 3.1.3.73
   Adenosine-GDP-cobinamide + N1-(alpha-D-ribosyl)-5,6-dimethylbenzimidazole -> Adenosylcobalamin + GMP + H+  (cytosol)

5. Oxygen Independent coproporphyrinogen-III oxidase (CPPPGO2), EC 1.3.99.22
   2 S-Adenosyl-L-methionine + Coproporphyrinogen III -> 2 CO2 + 2 5-Deoxyadenosine + 2 L-methionine + Protoporphyrinogen IX  (cytosol)

6. alpha-ribazole 5-phosphate phosphatase (RZ5PP), EC 3.1.3.-
   N1-(5-Phospho-alpha-D-ribosyl)-5,6-dimethylbenzimidazole + H2O -> phosphate + N1-(alpha-D-ribosyl)-5,6-dimethylbenzimidazole  (cytosol)